One subsystem of 863372.38 (emmamglass/ProbioticsAndWomensHealth), a genome-scale metabolic model of Herbaspirillum huttiense: 12 reactions and 11 genes.
The model file names no subsystems; reactions are grouped by the subsystem or pathway that their identifiers have in BiGG, VMH, KEGG or MetaCyc, so a group may be only a fragment of its pathway.
Gene identifiers with a prefix, such as hhf:E2K99_15610, appear to be sequence matches in KEGG and can belong to other species.

- Mevalonic acid + 2 NAD + CoA <-> HMG-CoA + 2 NADH + 2 H+ in the cytosol. Hydroxymethylglutaryl-Coa Reductase (EC 1.1.1.88), encoded by hhf:E2K99_15610.
- 4--cytidine5-diphospho-2-C-methyl-D-erythritol + ATP <-> 2-phospho-4--cytidine5-diphospho-2-C-methyl-D-erythritol + ADP + H+ in the cytosol. Cdp-Me Kinase (EC 2.7.1.148), encoded by hhf:E2K99_20120.
- 2-C-methyl-D-erythritol4-phosphate + NADP <-> NADPH + H+ + 1-deoxy-D-xylulose5-phosphate in the cytosol. 1-Deoxy-D-xylulose-5-phosphate isomeroreductase (EC 1.1.1.267), encoded by hhf:E2K99_11400.
- 2-C-methyl-D-erythritol2-4-cyclodiphosphate + 2 H+ + 2 Reducedferredoxin <-> H2O + 1-Hydroxy-2-methyl-2-butenyl 4-diphosphate + 2 Oxidizedferredoxin in the cytosol. (E)-4-hydroxy-3-methylbut-2-en-1-yl-diphosphate:oxidized ferredoxin (EC 1.17.7.1), encoded by hhf:E2K99_15180 or azz:DEW08_08080.
- 1-Hydroxy-2-methyl-2-butenyl 4-diphosphate + NADH + H+ -> DMAPP + H2O + NAD in the cytosol. (E)-4-hydroxy-3-methylbut-2-en-1-yl diphosphate reductase (EC 1.17.1.2), encoded by hhf:E2K99_05735 or sth:STH1670.
- Isopentenyldiphosphate + DMAPP -> PPi + H+ + Geranyldiphosphate in the cytosol. (2E,6E)-farnesyl diphosphate synthetase (EC 2.5.1.1), encoded by hhf:E2K99_19595.
- Geranyldiphosphate + Isopentenyldiphosphate -> PPi + H+ + Farnesyldiphosphate in the cytosol. (2E,6E)-farnesyl diphosphate synthase (EC 2.5.1.10), encoded by hhf:E2K99_19595.
- Farnesyldiphosphate + 5 Isopentenyldiphosphate -> Farnesylfarnesylgeraniol + 5 PPi + 5 H+ in the cytosol. (2E,6E)-Farnesyl-Diphosphate:Isopentenyl-Diphosphate Farnesyltranstransferase (Adding 5 Isopentenyl Units) (EC 2.5.1.90), encoded by hhf:E2K99_02085.
- NADPH + H+ + 1-Hydroxy-2-methyl-2-butenyl 4-diphosphate -> Isopentenyldiphosphate + H2O + NADP in the cytosol. (E)-4-hydroxy-3-methylbut-2-en-1-yl diphosphate reductase (EC 1.17.1.2), encoded by hhf:E2K99_05735 or sth:STH1670.
- trans,trans,cis-Geranylgeranyl diphosphate + 7 Isopentenyldiphosphate -> 7 PPi + 7 H+ + Bactoprenyl diphosphate in the cytosol. Di-Trans,Poly-Cis-Decaprenyl-Diphosphate:Isopentenyl-Diphosphate (EC 2.5.1.31), encoded by hhf:E2K99_11390.
- ATP + H+ + Isopentenyl phosphate <-> ADP + Isopentenyldiphosphate in the cytosol. Isopentenyl Phosphate Kinase (EC 2.7.4.-, 2.7.4.26), no gene assigned.
- CMP + 2-C-methyl-D-erythritol2-4-cyclodiphosphate -> 2-phospho-4--cytidine5-diphospho-2-C-methyl-D-erythritol in the cytosol. 2-C-methyl-D-erythritol 2,4-cyclodiphosphate synthase (EC 4.6.1.12), encoded by hhf:E2K99_15545.

Subsystem: Terpenoid backbone biosynthesis